One subsystem of Lactobacillus rhamnosus strain Lrh4 (Tjmoutinho/Lactobacillus), a genome-scale metabolic model of Lacticaseibacillus rhamnosus: 7 reactions and 3 genes.
The model file names no subsystems; reactions are grouped by the subsystem or pathway that their identifiers have in BiGG, VMH, KEGG or MetaCyc, so a group may be only a fragment of its pathway.

reaction | equation | compartment | EC | gene rule | PMID
rxn04723 | H2O + NAD + 3-Methylsalicylaldehyde <=> NADH + 2 H+ + 3-Methylsalicylate | cytosol | 1.2.1.- | 47715_._155_._peg_._1843 | -
(2-naphthyl)methanol:NAD+ oxidoreductase | NAD + (2-Naphthyl)methanol <=> NADH + H+ + 2-Naphthaldehyde | cytosol | 1.1.1.1 | 47715_._155_._peg_._1388 or 47715_._155_._peg_._1765 | -
rxn04737 | H2O + NAD + 2-Naphthaldehyde <=> NADH + 2 H+ + 2-Naphthoic acid | cytosol | 1.2.1.- | 47715_._155_._peg_._1843 | -
salicylaldehyde:NAD+ oxidoreductase | H2O + NAD + Salicylaldehyde <=> NADH + 2 H+ + SALC | cytosol | 1.2.1.-, 1.2.1.65 | 47715_._155_._peg_._1843 | -
1-hydroxymethylnaphthalene:NAD+ oxidoreductase | NAD + 1-Naphthalenemethanol <=> NADH + H+ + 1-Naphthaldehyde | cytosol | 1.1.1.1 | 47715_._155_._peg_._1388 or 47715_._155_._peg_._1765 | -
rxn04727 | H2O + NAD + 1-Naphthaldehyde <=> NADH + 2 H+ + 1-Naphthoic acid | cytosol | 1.2.1.- | 47715_._155_._peg_._1843 | -
rxn04744 | H2O + NAD + 4-Hydroxymethylsalicylaldehyde <=> NADH + 2 H+ + 4-Hydroxymethylsalicylate | cytosol | 1.2.1.- | 47715_._155_._peg_._1843 | -

Genes: 47715_._155_._peg_._1843, 47715_._155_._peg_._1388, 47715_._155_._peg_._1765

Subsystem: Naphthalene degradation